EC_HMR_wBiomass (SysBioChalmers/EnzymeConstrained_humanModels): Reactions with no subsystem (part 14 of 18)
Organism: Homo sapiens
5179 reactions.

reaction | equation | compartment | EC | gene rule | PMID
(arm) | CDP-diacylglycerol-LD-PI pool + PPi => pmet_HMR_0607 | cytosol | - | - | -
(arm) | 1,2-diacylglycerol-LD-PE pool + CDP-ethanolamine => pmet_HMR_0614 | cytosol | - | - | -
(arm) | 1,2-diacylglycerol-LD-PS pool + CDP-ethanolamine => pmet_HMR_0615 | cytosol | - | - | -
(arm) | 1,2-diacylglycerol-LD-PC pool + CDP-choline + H+ => pmet_HMR_0625 | cytosol | - | - | -
(arm) | ATP + choline => pmet_HMR_0636 | cytosol | - | - | -
(arm) | CTP + phosphocholine => pmet_HMR_0638 | cytosol | - | - | -
(arm) | acetylcholine + H2O => pmet_HMR_0641 | cytosol | - | - | -
(arm) | ATP + ethanolamine => pmet_HMR_0648 | cytosol | - | - | -
(arm) | 2-acetyl-1-alkyl-sn-glycero-3-phosphocholine + H2O => pmet_HMR_7611 | cytosol | - | - | -
(arm) | acetylcholine + H2O => pmet_HMR_8421 | extracellular | - | - | -
(arm) | 2-acetyl-1-alkyl-sn-glycero-3-phosphocholine + H2O => pmet_HMR_8518 | cytosol | - | - | -
(arm) | H2O + PC-LD pool => pmet_HMR_8523 | Golgi apparatus | - | - | -
(arm) | H2O + PC-LD pool => pmet_HMR_8525 | endoplasmic reticulum | - | - | -
(arm) | CMP-N-acetylneuraminate + GA1 => pmet_HMR_0817 | cytosol | - | - | -
(arm) | GA1 + H2O => pmet_HMR_0819 | cytosol | - | - | -
(arm) | GA2 + H2O => pmet_HMR_0821 | cytosol | - | - | -
(arm) | CMP-N-acetylneuraminate + GM1b => pmet_HMR_0823 | cytosol | - | - | -
(arm) | GM3 + H2O => pmet_HMR_0825 | cytosol | - | - | -
(arm) | GM2 + H2O => pmet_HMR_0828 | cytosol | - | - | -
(arm) | GM1 + H2O => pmet_HMR_0830 | cytosol | - | - | -
(arm) | CMP-N-acetylneuraminate + GM1 => pmet_HMR_0837 | cytosol | - | - | -
(arm) | GD1a + H2O => pmet_HMR_0838 | cytosol | - | - | -
(arm) | CMP-N-acetylneuraminate + GD1b => pmet_HMR_0844 | cytosol | - | - | -
(arm) | GT1b + H2O => pmet_HMR_0845 | cytosol | - | - | -
(arm) | GQ1b + H2O => pmet_HMR_0847 | cytosol | - | - | -
(arm) | CMP-N-acetylneuraminate + GA2 => pmet_HMR_0849 | cytosol | - | - | -
(arm) | GM2 + H2O => pmet_HMR_0850 | cytosol | - | - | -
(arm) | CMP-N-acetylneuraminate + GD3 => pmet_HMR_0855 | cytosol | - | - | -
(arm) | globoside + H2O => pmet_HMR_0807 | cytosol | - | - | -
(arm) | CMP-N-acetylneuraminate + galactosylgloboside => pmet_HMR_0812 | cytosol | - | - | -
(arm) | galactosylgloboside + GDP-L-fucose => pmet_HMR_0813 | cytosol | - | - | -
(arm) | lc3Cer + UDP-galactose => pmet_HMR_0860 | cytosol | - | - | -
(arm) | CMP-N-acetylneuraminate + lc4Cer => pmet_HMR_0861 | cytosol | - | - | -
(arm) | 3-isoLM1 + GDP-L-fucose => pmet_HMR_0862 | cytosol | - | - | -
(arm) | GDP-L-fucose + lc4Cer => pmet_HMR_0863 | cytosol | - | - | -
(arm) | GDP-L-fucose + lc4Cer => pmet_HMR_0864 | cytosol | - | - | -
(arm) | G00038 + GDP-L-fucose => pmet_HMR_0866 | cytosol | - | - | -
(arm) | GDP-L-fucose + type I A glycolipid => pmet_HMR_0870 | cytosol | - | - | -
(arm) | GDP-L-fucose + IV2Fuc-Lc4Cer => pmet_HMR_0871 | cytosol | - | - | -
(arm) | G00040 + GDP => pmet_HMR_0873 | cytosol | - | - | -
(arm) | lc3Cer + UDP-galactose => pmet_HMR_0875 | cytosol | - | - | -
(arm) | GDP-L-fucose + sialyl-3-paragloboside => pmet_HMR_0878 | cytosol | - | - | -
(arm) | GDP-L-fucose + nLc5Cer(G00051) => pmet_HMR_0880 | cytosol | - | - | -
(arm) | GDP-L-fucose + IV2Fuc-nLc4Cer => pmet_HMR_0882 | cytosol | - | - | -
(arm) | GDP-L-fucose + paragloboside => pmet_HMR_0883 | cytosol | - | - | -
(arm) | G00057 + GDP-L-fucose => pmet_HMR_0886 | cytosol | - | - | -
(arm) | GDP-L-fucose + paragloboside => pmet_HMR_0888 | cytosol | - | - | -
(arm) | paragloboside + UDP-N-acetylglucosamine => pmet_HMR_0889 | cytosol | - | - | -
(arm) | nLc5Cer + UDP-galactose => pmet_HMR_0890 | cytosol | - | - | -
(arm) | nLc6Cer + UDP-N-acetylglucosamine => pmet_HMR_0891 | cytosol | - | - | -
(arm) | GDP-L-fucose + nLc8Cer => pmet_HMR_0893 | cytosol | - | - | -
(arm) | G00084 + GDP-L-fucose => pmet_HMR_0894 | cytosol | - | - | -
(arm) | G00085 + GDP-L-fucose => pmet_HMR_0895 | cytosol | - | - | -
(arm) | GDP-L-fucose + nLc6Cer => pmet_HMR_0896 | cytosol | - | - | -
(arm) | GDP-L-fucose + V3Fuc-nLc6Cer => pmet_HMR_0897 | cytosol | - | - | -
(arm) | GDP-L-fucose + nLc6Cer => pmet_HMR_0898 | cytosol | - | - | -
(arm) | GDP-L-fucose + VI2Fuc-nLc6 => pmet_HMR_0899 | cytosol | - | - | -
(arm) | G00081 + GDP-L-fucose => pmet_HMR_0900 | cytosol | - | - | -
(arm) | G00073 + GDP-L-fucose => pmet_HMR_0904 | cytosol | - | - | -
(arm) | GDP-L-fucose + iso-nLc8Cer => pmet_HMR_0908 | cytosol | - | - | -
(arm) | GDP-L-fucose + monofucosyllactoisooctaosylceramide => pmet_HMR_0909 | cytosol | - | - | -
(arm) | GDP-L-fucose + nLc6Cer => pmet_HMR_0911 | cytosol | - | - | -
(arm) | glucosylceramide pool + H2O => pmet_HMR_0787 | lysosome | - | - | -
(arm) | H2O + sulfatide => pmet_HMR_0790 | lysosome | - | - | -
(arm) | H2O + SM pool => pmet_HMR_0797 | lysosome | - | - | -
(arm) | globotriaosylceramide + H2O => pmet_HMR_0804 | lysosome | - | - | -
(arm) | globoside + H2O => pmet_HMR_0808 | lysosome | - | - | -
(arm) | GM3 + H2O => pmet_HMR_0826 | lysosome | - | - | -
(arm) | H2O + GM4 => pmet_HMR_0834 | lysosome | - | - | -
(arm) | GM2A-GM2 + H2O => pmet_HMR_0836 | lysosome | - | - | -
(arm) | D-galactosyl-N-acylsphingosine + UDP-galactose => pmet_HMR_0924 | cytosol | - | - | -
(arm) | D-galactosyl-N-acylsphingosine + UDP-galactose => pmet_HMR_0925 | Golgi apparatus | - | - | -
(arm) | glucosylceramide pool + UDP-galactose => pmet_HMR_0926 | cytosol | - | - | -
(arm) | dolichyl-phosphate + O-D-mannosylprotein => pmet_HMR_8378 | cytosol | - | - | -
(arm) | PI pool + UDP-N-acetylglucosamine => pmet_HMR_7185 | endoplasmic reticulum | - | - | -
(arm) | dolichyl-phosphate-D-mannose + glucosaminyl-acylphosphatidylinositol => pmet_HMR_8383 | endoplasmic reticulum | - | - | -
(arm) | m3gacpail heparan sulfate + PE-LD pool => pmet_HMR_8393 | endoplasmic reticulum | - | - | -
(arm) | em3gacpail heparan sulfate + PE-LD pool => pmet_HMR_8395 | endoplasmic reticulum | - | - | -
(arm) | m2emgacpail heparan sulfate + PE-LD pool => pmet_HMR_8396 | endoplasmic reticulum | - | - | -
(arm) | em2emgacpail heparan sulfate + PE-LD pool => pmet_HMR_8398 | endoplasmic reticulum | - | - | -
(arm) | m3emgacpail heparan sulfate + PE-LD pool => pmet_HMR_8401 | endoplasmic reticulum | - | - | -
(arm) | em2emgacpail heparan sulfate + glycophosphatidylinositol-(GPI)-anchored-protein-precursor => pmet_HMR_8402 | endoplasmic reticulum | - | - | -
(arm) | glycophosphatidylinositol-(GPI)-anchored-protein-precursor + gpi heparan sulfate => pmet_HMR_8404 | endoplasmic reticulum | - | - | -
(arm) | glycophosphatidylinositol-(GPI)-anchored-protein-precursor + m3gacpail heparan sulfate => pmet_HMR_8406 | endoplasmic reticulum | - | - | -
(arm) | glycophosphatidylinositol-(GPI)-anchored-protein-precursor + mem2emgacpail heparan sulfate => pmet_HMR_8407 | endoplasmic reticulum | - | - | -
(arm) | NAD+ + pregnenolone => pmet_HMR_1979 | cytosol | - | - | -
(arm) | pregn-5-ene-3,20-dione => pmet_HMR_1980 | cytosol | - | - | -
(arm) | 17alpha-hydroxyprogesterone + H+ + NADPH + O2 => pmet_HMR_1985 | cytosol | - | - | -
(arm) | 17alpha-hydroxyprogesterone + H+ + NADPH + O2 => pmet_HMR_1987 | endoplasmic reticulum | - | - | -
(arm) | 11-deoxycortisol + H+ + NADPH + O2 => pmet_HMR_1995 | mitochondria | - | - | -
(arm) | cortisol + H+ + NADPH + O2 => pmet_HMR_1999 | cytosol | - | - | -
(arm) | cortisol + H+ + NADPH + O2 => pmet_HMR_2000 | mitochondria | - | - | -
(arm) | cortisol + H+ + NADPH + O2 => pmet_HMR_2001 | endoplasmic reticulum | - | - | -
(arm) | arachidonate + 2 O2 => pmet_HMR_1305 | endoplasmic reticulum | - | - | -
(arm) | 2 H+ + prostaglandin G2 => pmet_HMR_1307 | endoplasmic reticulum | - | - | -
(arm) | prostaglandin H2 => pmet_HMR_1312 | cytosol | - | - | -
(arm) | H2O + prostaglandin A2 => pmet_HMR_1321 | cytosol | - | - | -
(arm) | NADP+ + prostaglandin F2alpha => pmet_HMR_1327 | cytosol | - | - | -
(arm) | prostaglandin H2 => pmet_HMR_1330 | cytosol | - | - | -
(arm) | 2-arachidonoylglycerol + O2 => pmet_HMR_1350 | cytosol | - | - | -
(arm) | 1-lyso-2-arachidonoyl-phosphatidate + H2O => pmet_HMR_1352 | cytosol | - | - | -
(arm) | GSH + prostaglandin J2 => pmet_HMR_1367 | cytosol | - | - | -
(arm) | GSH + prostaglandin A2 => pmet_HMR_1370 | cytosol | - | - | -
(arm) | delta-12-prostaglandin J2 + GSH => pmet_HMR_1379 | cytosol | - | - | -
(arm) | 9-deoxy-delta12-PGD2 + GSH => pmet_HMR_1384 | cytosol | - | - | -
(arm) | dihomo-gamma-linolenate + 2 O2 => pmet_HMR_1388 | cytosol | - | - | -
(arm) | dihomo-gamma-linolenate + 2 O2 => pmet_HMR_1390 | cytosol | - | - | -
(arm) | dihomo-gamma-linolenate + 2 O2 => pmet_HMR_1391 | endoplasmic reticulum | - | - | -
(arm) | 2 H+ + prostaglandin G1 => pmet_HMR_1393 | endoplasmic reticulum | - | - | -
(arm) | prostaglandin E1 => pmet_HMR_1394 | cytosol | - | - | -
(arm) | H2O + prostaglandin A1 => pmet_HMR_1395 | cytosol | - | - | -
(arm) | GSH + prostaglandin A1 => pmet_HMR_1398 | cytosol | - | - | -
(arm) | 2-acyl-1-alkyl-sn-glycero-3-phosphate + H2O => pmet_HMR_7598 | cytosol | - | - | -
(arm) | 1-alkyl-2-acylglycerol + CDP-choline => pmet_HMR_7600 | cytosol | - | - | -
(arm) | 1-(1-alkenyl)-sn-glycero-3-phosphoethanolamine + acyl-CoA-LD-TG2 pool => pmet_HMR_7602 | cytosol | - | - | -
(arm) | 1-alkenyl-2-acylglycerol + CDP-ethanolamine => pmet_HMR_7604 | cytosol | - | - | -
(arm) | 1-alkyl-2-acetyl-sn-glycerol + CDP-choline => pmet_HMR_7610 | cytosol | - | - | -
(arm) | 1-organyl-2-lyso-sn-glycero-3-phosphocholine + acyl-CoA-LD-TG2 pool => pmet_HMR_7614 | cytosol | - | - | -
(arm) | fatty acid-ligands + PPARA => pmet_HMR_0024 | nucleus | - | - | -
(arm) | activation-ppara => pmet_HMR_0025 | nucleus | - | - | -
(arm) | activation-ppara => pmet_HMR_0026 | cytosol | - | - | -
(arm) | activation-ppara => pmet_HMR_0027 | cytosol | - | - | -
(arm) | activation-ppara => pmet_HMR_0028 | cytosol | - | - | -
(arm) | activation-ppara => pmet_HMR_0029 | cytosol | - | - | -
(arm) | activation-ppara => pmet_HMR_0030 | cytosol | - | - | -
(arm) | L-serine + UDP-xylose => pmet_HMR_7200 | endoplasmic reticulum | - | - | -
(arm) | Gal2-Xyl-L-Ser + UDP-glucuronate => pmet_HMR_7205 | Golgi apparatus | - | - | -
(arm) | 3-beta-D-glucuronosyl-3-beta-D-galactosyl-4-beta-D-galactosyl-O-beta-D-xylosylprotein + UDP-N-acetyl-D-galactosamine => pmet_HMR_7206 | Golgi apparatus | - | - | -
(arm) | 3-beta-D-glucuronosyl-3-beta-D-galactosyl-4-beta-D-galactosyl-O-beta-D-xylosylprotein + UDP-N-acetylglucosamine => pmet_HMR_7207 | Golgi apparatus | - | - | -
(arm) | heparan sulfate, precursor 1 + UDP-glucuronate => pmet_HMR_7208 | Golgi apparatus | - | - | -
(arm) | heparan sulfate, precursor 2 + UDP-N-acetylglucosamine => pmet_HMR_7209 | Golgi apparatus | - | - | -
(arm) | heparan sulfate, precursor 3 + UDP-glucuronate => pmet_HMR_7210 | Golgi apparatus | - | - | -
(arm) | heparan sulfate, precursor 4 + UDP-N-acetylglucosamine => pmet_HMR_7211 | Golgi apparatus | - | - | -
(arm) | heparan sulfate, precursor 5 + UDP-glucuronate => pmet_HMR_7212 | Golgi apparatus | - | - | -
(arm) | heparan sulfate, precursor 6 + UDP-N-acetylglucosamine => pmet_HMR_7213 | Golgi apparatus | - | - | -
(arm) | heparan sulfate, precursor 7 + UDP-glucuronate => pmet_HMR_7214 | Golgi apparatus | - | - | -
(arm) | heparan sulfate, precursor 8 + UDP-N-acetylglucosamine => pmet_HMR_7215 | Golgi apparatus | - | - | -
(arm) | 4 H2O + heparan sulfate, precursor 9 + 4 PAPS => pmet_HMR_7216 | Golgi apparatus | - | - | -
(arm) | heparan sulfate, precursor 12 + 3 PAPS => pmet_HMR_7219 | Golgi apparatus | - | - | -
(arm) | heparan sulfate, precursor 13 + PAPS => pmet_HMR_7220 | Golgi apparatus | - | - | -
(arm) | heparan sulfate, precursor 14 + PAPS => pmet_HMR_7221 | Golgi apparatus | - | - | -
(arm) | heparan sulfate, precursor 15 + PAPS => pmet_HMR_7222 | Golgi apparatus | - | - | -
(arm) | chondroitin sulfate precursor (GalNAc-GlcA-(Gal)2-Xyl-L-Ser (protein)) + 2 PAPS => pmet_HMR_7491 | Golgi apparatus | - | - | -
(arm) | chondroitin sulfate E (GalNAc4,6diS-GlcA), precursor 2 + UDP-glucuronate => pmet_HMR_7493 | Golgi apparatus | - | - | -
(arm) | chondroitin sulfate E (GalNAc4,6diS-GlcA), precursor 3 + UDP-N-acetylglucosamine => pmet_HMR_7494 | Golgi apparatus | - | - | -
(arm) | chondroitin sulfate A (GalNAc4S-GlcA), B (IdoA2S-GalNAc4S), and E (GalNAc4,6diS-GlcA), precursor 1 + UDP-glucuronate => pmet_HMR_7495 | Golgi apparatus | - | - | -
(arm) | chondroitin sulfate A (GalNAc4S-GlcA) and B (IdoA2S-GalNAc4S), precursor 2 + UDP-N-acetylglucosamine => pmet_HMR_7496 | Golgi apparatus | - | - | -
(arm) | chondroitin sulfate A (GalNAc4S-GlcA) and B (IdoA2S-GalNAc4S), precursor 3 + PAPS => pmet_HMR_7498 | Golgi apparatus | - | - | -
(arm) | chondroitin sulfate B (IdoA2S-GalNAc4S), precursor 4 + PAPS => pmet_HMR_7509 | Golgi apparatus | - | - | -
(arm) | chondroitin sulfate B (IdoA2S-GalNAc4s), precursor 5 + PAPS => pmet_HMR_7510 | Golgi apparatus | - | - | -
(arm) | chondroitin sulfate precursor (GalNAc-GlcA-(Gal)2-Xyl-L-Ser (protein)) + 2 PAPS => pmet_HMR_7519 | Golgi apparatus | - | - | -
(arm) | chondroitin sulfate C (GalNAc6S-GlcA) and D (GlcNAc6S-GlcA2S), precursor 1 + UDP-glucuronate => pmet_HMR_7520 | Golgi apparatus | - | - | -
(arm) | chondroitin sulfate C (GalNAc6S-GlcA), precursor 2 + UDP-N-acetylglucosamine => pmet_HMR_7521 | Golgi apparatus | - | - | -
(arm) | chondroitin sulfate C (GalNAc6S-GlcA), precursor 3 + PAPS => pmet_HMR_7522 | Golgi apparatus | - | - | -
(arm) | chondroitin sulfate D (GlcNAc6S-GlcA2S) precursor 2 + UDP-glucuronate => pmet_HMR_7535 | Golgi apparatus | - | - | -
(arm) | chondroitin sulfate D (GlcNAc6S-GlcA2S), precursor 3 + UDP-N-acetylglucosamine => pmet_HMR_7536 | Golgi apparatus | - | - | -
(arm) | chondroitin sulfate D (GlcNAc6S-GlcA2S), precursor 4 + PAPS => pmet_HMR_7537 | Golgi apparatus | - | - | -
(arm) | chondroitin sulfate E (GalNAc4,6diS-GlcA), precursor 4 + PAPS => pmet_HMR_7551 | Golgi apparatus | - | - | -
(arm) | chondroitin sulfate E (GalNAc4,6diS-GlcA), precursor 4 + PAPS => pmet_HMR_7552 | Golgi apparatus | - | - | -
(arm) | chondroitin sulfate A (GalNAc4S-GlcA), free chain + 2 H2O => pmet_HMR_7503 | lysosome | - | - | -
(arm) | chondroitin sulfate A (GalNAc4S-GlcA), degradation product 1 + H2O => pmet_HMR_7504 | lysosome | - | - | -
(arm) | chondroitin sulfate A (GalNAc4S-GlcA), degradation product 2 + H2O => pmet_HMR_7505 | lysosome | - | - | -
(arm) | chondroitin sulfate A (GalNAc4S-GlcA), degradation product 4 + H2O => pmet_HMR_7507 | lysosome | - | - | -
(arm) | chondroitin sulfate B - dermatan sulfate (IdoA2S-GalNAc4S), free chain + 2 H2O => pmet_HMR_7515 | lysosome | - | - | -
(arm) | chondroitin sulfate B - dermatan sulfate (IdoA2S-GalNAc4S), degradation product 1 + H2O => pmet_HMR_7516 | lysosome | - | - | -
(arm) | chondroitin sulfate C (GalNAc6S-GlcA), free chain + H2O => pmet_HMR_7526 | lysosome | - | - | -
(arm) | chondroitin sulfate C (GalNAc6S-GlcA), free chain + 2 H2O => pmet_HMR_7527 | lysosome | - | - | -
(arm) | chondroitin sulfate C (GalNAc6S-GlcA), degradation product 1 + H2O => pmet_HMR_7528 | lysosome | - | - | -
(arm) | chondroitin sulfate C (GalNAc6S-GlcA), degradation product 2 + H2O => pmet_HMR_7529 | lysosome | - | - | -
(arm) | chondroitin sulfate C (GalNAc6S-GlcA), degradation product 3 + H2O => pmet_HMR_7530 | lysosome | - | - | -
(arm) | chondroitin sulfate C (GalNAc6S-GlcA), degradation product 3 + 2 H2O => pmet_HMR_7531 | lysosome | - | - | -
(arm) | chondroitin sulfate C (GalNAc6S-GlcA), degradation product 4 + H2O => pmet_HMR_7532 | lysosome | - | - | -
(arm) | chondroitin sulfate D (GlcNAc6S-GlcA2S), free chain + H2O => pmet_HMR_7542 | lysosome | - | - | -
(arm) | chondroitin sulfate D (GlcNAc6S-GlcA2S), free chain + 2 H2O => pmet_HMR_7543 | lysosome | - | - | -
(arm) | chondroitin sulfate D (GlcNAc6S-GlcA2S), degradation product 1 + H2O => pmet_HMR_7544 | lysosome | - | - | -
(arm) | chondroitin sulfate D (GlcNAc6S-GlcA2S), degradation product 3 + H2O => pmet_HMR_7546 | lysosome | - | - | -
(arm) | chondroitin sulfate D (GlcNAc6S-GlcA2S), degradation product 4 + H2O => pmet_HMR_7547 | lysosome | - | - | -
(arm) | chondroitin sulfate D (GlcNAc6S-GlcA2S), degradation product 4 + 2 H2O => pmet_HMR_7548 | lysosome | - | - | -
(arm) | chondroitin sulfate D (GlcNAc6S-GlcA2S), degradation product 5 + H2O => pmet_HMR_7549 | lysosome | - | - | -
(arm) | chondroitin sulfate E (GalNAc4,6diS-GlcA), free chain + 3 H2O => pmet_HMR_7559 | lysosome | - | - | -
(arm) | chondroitin sulfate E (GalNAc4,6diS-GlcA), degradation product 1 + H2O => pmet_HMR_7560 | lysosome | - | - | -
(arm) | chondroitin sulfate E (GalNAc4,6diS-GlcA), degradation product 2 + H2O => pmet_HMR_7561 | lysosome | - | - | -
(arm) | chondroitin sulfate E (GalNAc4,6diS-GlcA), degradation product 3 + H2O => pmet_HMR_7562 | lysosome | - | - | -
(arm) | chondroitin sulfate E (GalNAc4,6diS-GlcA), degradation product 4 + 3 H2O => pmet_HMR_7563 | lysosome | - | - | -
(arm) | chondroitin sulfate E (GalNAc4,6diS-GlcA), degradation product 5 + H2O => pmet_HMR_7565 | lysosome | - | - | -
(arm) | chondroitin sulfate E (GalNAc4,6diS-GlcA), degradation product 6 + H2O => pmet_HMR_7566 | lysosome | - | - | -
(arm) | H2O + heparan sulfate proteoglycan => pmet_HMR_7225 | lysosome | - | - | -
(arm) | H2O + heparan sulfate, degradation product 9 => pmet_HMR_7235 | lysosome | - | - | -
(arm) | H2O + hyaluronate => pmet_HMR_7571 | lysosome | - | - | -
(arm) | H2O + hyaluronan degradation product 1 => pmet_HMR_7572 | lysosome | - | - | -
(arm) | CMP-N-acetylneuraminate + l2fn2m2masn => pmet_HMR_7335 | Golgi apparatus | - | - | -
(arm) | keratan sulfate I biosynthesis, precursor 1 + UDP-N-acetylglucosamine => pmet_HMR_7336 | Golgi apparatus | - | - | -
(arm) | keratan sulfate I biosynthesis, precursor 2 + UDP-galactose => pmet_HMR_7337 | Golgi apparatus | - | - | -
(arm) | keratan sulfate I biosynthesis, precursor 3 + UDP-N-acetylglucosamine => pmet_HMR_7338 | Golgi apparatus | - | - | -
(arm) | keratan sulfate I biosynthesis, precursor 4 + PAPS => pmet_HMR_7339 | Golgi apparatus | - | - | -
(arm) | keratan sulfate I biosynthesis, precursor 5 + UDP-galactose => pmet_HMR_7340 | Golgi apparatus | - | - | -
(arm) | keratan sulfate I biosynthesis, precursor 6 + UDP-N-acetylglucosamine => pmet_HMR_7341 | Golgi apparatus | - | - | -
(arm) | keratan sulfate I biosynthesis, precursor 7 + PAPS => pmet_HMR_7342 | Golgi apparatus | - | - | -
(arm) | keratan sulfate I biosynthesis, precursor 8 + UDP-galactose => pmet_HMR_7343 | Golgi apparatus | - | - | -
(arm) | keratan sulfate I biosynthesis, precursor 9 + UDP-N-acetylglucosamine => pmet_HMR_7344 | Golgi apparatus | - | - | -
(arm) | keratan sulfate I biosynthesis, precursor 10 + PAPS => pmet_HMR_7345 | Golgi apparatus | - | - | -
(arm) | keratan sulfate I biosynthesis, precursor 11 + UDP-galactose => pmet_HMR_7346 | Golgi apparatus | - | - | -
(arm) | keratan sulfate I biosynthesis, precursor 12 + UDP-N-acetylglucosamine => pmet_HMR_7347 | Golgi apparatus | - | - | -
(arm) | keratan sulfate I biosynthesis, precursor 13 + PAPS => pmet_HMR_7348 | Golgi apparatus | - | - | -
(arm) | keratan sulfate I biosynthesis, precursor 14 + UDP-galactose => pmet_HMR_7349 | Golgi apparatus | - | - | -
(arm) | keratan sulfate I biosynthesis, precursor 15 + UDP-N-acetylglucosamine => pmet_HMR_7350 | Golgi apparatus | - | - | -
(arm) | keratan sulfate I biosynthesis, precursor 16 + PAPS => pmet_HMR_7351 | Golgi apparatus | - | - | -
(arm) | keratan sulfate I biosynthesis, precursor 17 + UDP-galactose => pmet_HMR_7352 | Golgi apparatus | - | - | -
(arm) | keratan sulfate I biosynthesis, precursor 18 + UDP-N-acetylglucosamine => pmet_HMR_7353 | Golgi apparatus | - | - | -
(arm) | keratan sulfate I biosynthesis, precursor 19 + PAPS => pmet_HMR_7354 | Golgi apparatus | - | - | -
(arm) | keratan sulfate I biosynthesis, precursor 20 + UDP-galactose => pmet_HMR_7355 | Golgi apparatus | - | - | -
(arm) | keratan sulfate I biosynthesis, precursor 21 + UDP-N-acetylglucosamine => pmet_HMR_7356 | Golgi apparatus | - | - | -
(arm) | keratan sulfate I biosynthesis, precursor 22 + PAPS => pmet_HMR_7357 | Golgi apparatus | - | - | -
(arm) | keratan sulfate I biosynthesis, precursor 23 + UDP-galactose => pmet_HMR_7358 | Golgi apparatus | - | - | -
(arm) | keratan sulfate I biosynthesis, precursor 24 + UDP-N-acetylglucosamine => pmet_HMR_7359 | Golgi apparatus | - | - | -
(arm) | keratan sulfate I biosynthesis, precursor 25 + PAPS => pmet_HMR_7360 | Golgi apparatus | - | - | -
(arm) | keratan sulfate I biosynthesis, precursor 26 + UDP-galactose => pmet_HMR_7361 | Golgi apparatus | - | - | -
(arm) | keratan sulfate I biosynthesis, precursor 27 + UDP-N-acetylglucosamine => pmet_HMR_7362 | Golgi apparatus | - | - | -
(arm) | keratan sulfate I biosynthesis, precursor 28 + PAPS => pmet_HMR_7363 | Golgi apparatus | - | - | -
(arm) | keratan sulfate I biosynthesis, precursor 29 + UDP-galactose => pmet_HMR_7364 | Golgi apparatus | - | - | -
(arm) | keratan sulfate I biosynthesis, precursor 30 + UDP-N-acetylglucosamine => pmet_HMR_7365 | Golgi apparatus | - | - | -
(arm) | keratan sulfate I biosynthesis, precursor 31 + PAPS => pmet_HMR_7366 | Golgi apparatus | - | - | -
(arm) | keratan sulfate I biosynthesis, precursor 32 + UDP-galactose => pmet_HMR_7367 | Golgi apparatus | - | - | -
(arm) | keratan sulfate I biosynthesis, precursor 33 + UDP-N-acetylglucosamine => pmet_HMR_7368 | Golgi apparatus | - | - | -
(arm) | keratan sulfate I biosynthesis, precursor 34 + PAPS => pmet_HMR_7369 | Golgi apparatus | - | - | -
(arm) | keratan sulfate I biosynthesis, precursor 35 + UDP-galactose => pmet_HMR_7370 | Golgi apparatus | - | - | -
(arm) | keratan sulfate I biosynthesis, precursor 36 + PAPS => pmet_HMR_7371 | Golgi apparatus | - | - | -
(arm) | CMP-N-acetylneuraminate + core 2 => pmet_HMR_7442 | Golgi apparatus | - | - | -
(arm) | keratan sulfate II biosynthesis, precursor 1 + UDP-galactose => pmet_HMR_7443 | Golgi apparatus | - | - | -
(arm) | keratan sulfate II biosynthesis, precursor 2 + UDP-N-acetylglucosamine => pmet_HMR_7444 | Golgi apparatus | - | - | -
(arm) | keratan sulfate II biosynthesis, precursor 3 + UDP-galactose => pmet_HMR_7445 | Golgi apparatus | - | - | -
(arm) | keratan sulfate II biosynthesis, precursor 4 + UDP-N-acetylglucosamine => pmet_HMR_7446 | Golgi apparatus | - | - | -
(arm) | keratan sulfate II biosynthesis, precursor 5 + PAPS => pmet_HMR_7447 | Golgi apparatus | - | - | -
(arm) | keratan sulfate II biosynthesis, precursor 6 + UDP-galactose => pmet_HMR_7448 | Golgi apparatus | - | - | -
(arm) | keratan sulfate II biosynthesis, precursor 7 + UDP-N-acetylglucosamine => pmet_HMR_7449 | Golgi apparatus | - | - | -
(arm) | keratan sulfate II biosynthesis, precursor 8 + PAPS => pmet_HMR_7450 | Golgi apparatus | - | - | -
(arm) | keratan sulfate II biosynthesis, precursor 9 + UDP-galactose => pmet_HMR_7451 | Golgi apparatus | - | - | -
(arm) | keratan sulfate II biosynthesis, precursor 10 + PAPS => pmet_HMR_7452 | Golgi apparatus | - | - | -
(arm) | core 4 + 2 UDP-galactose => pmet_HMR_7471 | Golgi apparatus | - | - | -
(arm) | CMP-N-acetylneuraminate + keratan sulfate II (core 4-linked), biosynthesis, precursor 1 => pmet_HMR_7472 | Golgi apparatus | - | - | -
(arm) | keratan sulfate II (core 4-linked), biosynthesis, precursor 2 + UDP-N-acetylglucosamine => pmet_HMR_7473 | Golgi apparatus | - | - | -
(arm) | keratan sulfate II (core 4-linked), biosynthesis, precursor 3 + UDP-galactose => pmet_HMR_7474 | Golgi apparatus | - | - | -
(arm) | keratan sulfate II (core 4-linked), biosynthesis, precursor 4 + UDP-N-acetylglucosamine => pmet_HMR_7475 | Golgi apparatus | - | - | -
(arm) | keratan sulfate II (core 4-linked), biosynthesis, precursor 5 + PAPS => pmet_HMR_7476 | Golgi apparatus | - | - | -
(arm) | keratan sulfate II (core 4-linked), biosynthesis, precursor 6 + UDP-galactose => pmet_HMR_7477 | Golgi apparatus | - | - | -
(arm) | keratan sulfate II (core 4-linked), biosynthesis, precursor 7 + UDP-N-acetylglucosamine => pmet_HMR_7478 | Golgi apparatus | - | - | -
(arm) | keratan sulfate II (core 4-linked), biosynthesis, precursor 8 + PAPS => pmet_HMR_7479 | Golgi apparatus | - | - | -
(arm) | keratan sulfate II (core 4-linked), biosynthesis, precursor 9 + UDP-galactose => pmet_HMR_7480 | Golgi apparatus | - | - | -
(arm) | keratan sulfate II (core 4-linked), biosynthesis, precursor 10 + PAPS => pmet_HMR_7481 | Golgi apparatus | - | - | -
(arm) | H2O + keratan sulfate I => pmet_HMR_7373 | extracellular | - | - | -
(arm) | H2O + keratan sulfate I => pmet_HMR_7375 | lysosome | - | - | -
(arm) | H2O + keratan sulfate I, degradation product 3 => pmet_HMR_7378 | lysosome | - | - | -
(arm) | H2O + keratan sulfate I, degradation product 4 => pmet_HMR_7379 | lysosome | - | - | -
(arm) | 2 H2O + keratan sulfate I, degradation product 5 => pmet_HMR_7380 | lysosome | - | - | -
(arm) | 3 H2O + keratan sulfate I, degradation product 6 => pmet_HMR_7382 | lysosome | - | - | -
(arm) | 2 H2O + keratan sulfate I, degradation product 7 => pmet_HMR_7383 | lysosome | - | - | -
(arm) | H2O + keratan sulfate I, degradation product 8 => pmet_HMR_7384 | lysosome | - | - | -
(arm) | H2O + keratan sulfate I, degradation product 10 => pmet_HMR_7386 | lysosome | - | - | -
(arm) | 2 H2O + keratan sulfate I, degradation product 9 => pmet_HMR_7387 | lysosome | - | - | -
(arm) | H2O + keratan sulfate I, degradation product 11 => pmet_HMR_7388 | lysosome | - | - | -
(arm) | H2O + keratan sulfate I, degradation product 13 => pmet_HMR_7390 | lysosome | - | - | -
(arm) | 2 H2O + keratan sulfate I, degradation product 12 => pmet_HMR_7391 | lysosome | - | - | -
(arm) | H2O + keratan sulfate I, degradation product 14 => pmet_HMR_7392 | lysosome | - | - | -
(arm) | H2O + keratan sulfate I, degradation product 16 => pmet_HMR_7394 | lysosome | - | - | -
(arm) | 2 H2O + keratan sulfate I, degradation product 15 => pmet_HMR_7395 | lysosome | - | - | -
(arm) | H2O + keratan sulfate I, degradation product 17 => pmet_HMR_7396 | lysosome | - | - | -
(arm) | 2 H2O + keratan sulfate I, degradation product 18 => pmet_HMR_7398 | lysosome | - | - | -
(arm) | H2O + keratan sulfate I, degradation product 19 => pmet_HMR_7399 | lysosome | - | - | -
(arm) | H2O + keratan sulfate I, degradation product 20 => pmet_HMR_7400 | lysosome | - | - | -
(arm) | H2O + keratan sulfate I, degradation product 22 => pmet_HMR_7402 | lysosome | - | - | -
(arm) | 2 H2O + keratan sulfate I, degradation product 21 => pmet_HMR_7403 | lysosome | - | - | -
(arm) | H2O + keratan sulfate I, degradation product 23 => pmet_HMR_7404 | lysosome | - | - | -
(arm) | H2O + keratan sulfate I, degradation product 25 => pmet_HMR_7406 | lysosome | - | - | -
(arm) | 2 H2O + keratan sulfate I, degradation product 24 => pmet_HMR_7407 | lysosome | - | - | -
(arm) | H2O + keratan sulfate I, degradation product 26 => pmet_HMR_7408 | lysosome | - | - | -
(arm) | H2O + keratan sulfate I, degradation product 28 => pmet_HMR_7410 | lysosome | - | - | -
(arm) | 2 H2O + keratan sulfate I, degradation product 27 => pmet_HMR_7411 | lysosome | - | - | -
(arm) | H2O + keratan sulfate I, degradation product 29 => pmet_HMR_7412 | lysosome | - | - | -
(arm) | H2O + keratan sulfate I, degradation product 31 => pmet_HMR_7414 | lysosome | - | - | -
(arm) | 2 H2O + keratan sulfate I, degradation product 30 => pmet_HMR_7415 | lysosome | - | - | -
(arm) | H2O + keratan sulfate I, degradation product 32 => pmet_HMR_7416 | lysosome | - | - | -
(arm) | 2 H2O + keratan sulfate I, degradation product 33 => pmet_HMR_7418 | lysosome | - | - | -
(arm) | H2O + keratan sulfate I, degradation product 34 => pmet_HMR_7419 | lysosome | - | - | -
(arm) | H2O + keratan sulfate I, degradation product 35 => pmet_HMR_7420 | lysosome | - | - | -
(arm) | H2O + keratan sulfate I, degradation product 37 => pmet_HMR_7422 | lysosome | - | - | -
(arm) | 2 H2O + keratan sulfate I, degradation product 36 => pmet_HMR_7423 | lysosome | - | - | -
(arm) | H2O + keratan sulfate I, degradation product 38 => pmet_HMR_7424 | lysosome | - | - | -
(arm) | H2O + keratan sulfate I, degradation product 39 => pmet_HMR_7425 | lysosome | - | - | -
(arm) | H2O + keratan sulfate I, degradation product 40 => pmet_HMR_7426 | lysosome | - | - | -
(arm) | H2O + keratan sulfate I, degradation product 41 => pmet_HMR_7427 | lysosome | - | - | -
(arm) | H2O + keratan sulfate II (core 2-linked) => pmet_HMR_7455 | lysosome | - | - | -
(arm) | H2O + keratan sulfate II (core 2-linked), degradation product 1 => pmet_HMR_7456 | lysosome | - | - | -
(arm) | 2 H2O + keratan sulfate II (core 2-linked), degradation product 2 => pmet_HMR_7457 | lysosome | - | - | -
(arm) | 2 H2O + keratan sulfate II (core 2-linked), degradation product 3 => pmet_HMR_7459 | lysosome | - | - | -
(arm) | H2O + keratan sulfate II (core 2-linked), degradation product 4 => pmet_HMR_7460 | lysosome | - | - | -
(arm) | H2O + keratan sulfate II (core 2-linked), degradation product 5 => pmet_HMR_7461 | lysosome | - | - | -
(arm) | 2 H2O + keratan sulfate II (core 2-linked), degradation product 6 => pmet_HMR_7462 | lysosome | - | - | -
(arm) | H2O + keratan sulfate II (core 2-linked), degradation product 7 => pmet_HMR_7464 | lysosome | - | - | -
(arm) | H2O + keratan sulfate II (core 2-linked), degradation product 8 => pmet_HMR_7465 | lysosome | - | - | -
(arm) | H2O + keratan sulfate II (core 2-linked), degradation product 9 => pmet_HMR_7466 | lysosome | - | - | -
(arm) | F1alpha + H2O => pmet_HMR_7467 | lysosome | - | - | -
(arm) | H2O + keratan sulfate II (core 4-linked) => pmet_HMR_7484 | lysosome | - | - | -
(arm) | H2O + keratan sulfate II (core 4-linked), degradation product 1 => pmet_HMR_7485 | lysosome | - | - | -
(arm) | 2 H2O + keratan sulfate II (core 4-linked), degradation product 2 => pmet_HMR_7486 | lysosome | - | - | -
(arm) | 3 H2O + keratan sulfate II (core 4-linked), degradation product 3 => pmet_HMR_7488 | lysosome | - | - | -
(arm) | 2 H2O + keratan sulfate II (core 4-linked), degradation product 4 => pmet_HMR_7489 | lysosome | - | - | -
(arm) | cocaine + H2O => pmet_HMR_8643 | cytosol | - | - | -
(arm) | 7alpha,12alpha-dihydroxy-5beta-cholestan-3-one + H+ + NADPH => pmet_HMR_1599 | cytosol | - | - | -
(arm) | 3alpha,7alpha,12alpha-trihydroxy-5beta-cholestanate => pmet_HMR_1619 | cytosol | - | - | -
(arm) | 3alpha,7alpha,12alpha-trihydroxy-5beta-cholestanate => pmet_HMR_1620 | cytosol | - | - | -
(arm) | 3alpha,7alpha,12alpha-trihydroxy-5beta-cholestanate + ATP + CoA => pmet_HMR_1624 | endoplasmic reticulum | - | - | -
(arm) | 3alpha,7alpha,12alpha-trihydroxy-5beta-cholestanate + ATP + CoA => pmet_HMR_1625 | peroxisome | - | - | -
(No1) | 0.000541126 prot_Q9Y2P5 + pmet_HMR_1625 => 25(R)THCA-CoA + AMP + PPi | peroxisome | - | - | -
(No1) | 25(R)THCA-CoA + 4.56121e-06 prot_Q9UHK6 => 25(S)THCA-CoA | peroxisome | - | - | -
(arm) | 25(S)THCA-CoA + FADH2 + O2 => pmet_HMR_1638 | peroxisome | - | - | -
(No1) | 12.5957 prot_O15254 + pmet_HMR_1638 => 3alpha,7alpha,12alpha-trihydroxy-5beta-cholest-24-enoyl-CoA + FAD + 2 H2O | peroxisome | - | - | -
(No1) | 3alpha,7alpha,12alpha-trihydroxy-5beta-cholest-24-enoyl-CoA + H2O + 1.41723e-06 prot_P51659 => (24R,25R)3alpha,7alpha,12alpha,24-tetrahydroxy-5beta-cholestanoyl-CoA | peroxisome | - | - | -
(arm) | (24R,25R)3alpha,7alpha,12alpha,24-tetrahydroxy-5beta-cholestanoyl-CoA + NAD+ => pmet_HMR_1646 | peroxisome | - | - | -
(No1) | 1.52877e-07 prot_Q08426 + pmet_HMR_1646 => 3alpha,7alpha,12alpha-trihydroxy-5beta-24-oxocholestanoyl-CoA + H+ + NADH | peroxisome | - | - | -
(arm) | 3alpha,7alpha,12alpha-trihydroxy-5beta-24-oxocholestanoyl-CoA + CoA => pmet_HMR_1652 | peroxisome | - | - | -
(No1) | 1.87688e-05 prot_P09110 + pmet_HMR_1652 => choloyl-CoA + propanoyl-CoA | peroxisome | - | - | -
(No1) | choloyl-CoA + H2O + 0.01258 prot_O14734 => cholate + CoA | peroxisome | - | - | -
(arm) | cholate => pmet_HMR_1665 | peroxisome | - | - | -
(No2) | pmet_HMR_1652 + 9.4162e-06 prot_Q9BX26 => choloyl-CoA + propanoyl-CoA | peroxisome | - | - | -
(No3) | 1.87688e-05 prot_Q9ULV0 + pmet_HMR_1652 => choloyl-CoA + propanoyl-CoA | peroxisome | - | - | -
(No2) | 1.41723e-06 prot_P51659 + pmet_HMR_1646 => 3alpha,7alpha,12alpha-trihydroxy-5beta-24-oxocholestanoyl-CoA + H+ + NADH | peroxisome | - | - | -
(No2) | 12.5957 prot_Q15067 + pmet_HMR_1638 => 3alpha,7alpha,12alpha-trihydroxy-5beta-cholest-24-enoyl-CoA + FAD + 2 H2O | peroxisome | - | - | -
(arm) | 25(S)THCA-CoA + O2 => pmet_HMR_1639 | peroxisome | - | - | -
(No1) | 12.5957 prot_O15254 + pmet_HMR_1639 => 3alpha,7alpha,12alpha-trihydroxy-5beta-cholest-24-enoyl-CoA + H2O2 | peroxisome | - | - | -
(No2) | 12.5957 prot_Q15067 + pmet_HMR_1639 => 3alpha,7alpha,12alpha-trihydroxy-5beta-cholest-24-enoyl-CoA + H2O2 | peroxisome | - | - | -
(No2) | 4.59137e-06 prot_O14975 + pmet_HMR_1625 => 25(R)THCA-CoA + AMP + PPi | peroxisome | - | - | -
(arm) | 3alpha,7alpha,12alpha-trihydroxy-5beta-cholestanate + ATP + CoA => pmet_HMR_1627 | cytosol | - | - | -
(arm) | 25(S)THCA-CoA + O2 => pmet_HMR_1637 | mitochondria | - | - | -
(arm) | 3alpha,7alpha,12alpha-trihydroxy-5beta-24-oxocholestanoyl-CoA + CoA => pmet_HMR_1653 | mitochondria | - | - | -
(arm) | ATP + choloyl-CoA + H2O => pmet_HMR_1659 | cytosol | - | - | -
(arm) | cholate => pmet_HMR_1666 | mitochondria | - | - | -
(arm) | 7alpha-hydroxy-5beta-cholestan-3-one + H+ + NADPH => pmet_HMR_1676 | cytosol | - | - | -
(arm) | 3alpha,7alpha-dihydroxy-5beta-cholestan-26-al + H+ + NADH => pmet_HMR_1684 | cytosol | - | - | -
(arm) | 3alpha,7alpha-dihydroxy-5beta-cholestan-26-al + H2O + NAD+ => pmet_HMR_1692 | cytosol | - | - | -
(arm) | 3alpha,7alpha-dihydroxy-5beta-cholestanate => pmet_HMR_1694 | cytosol | - | - | -
(arm) | 3alpha,7alpha-dihydroxy-5beta-cholestanate + ATP + CoA => pmet_HMR_1697 | cytosol | - | - | -
(arm) | 3alpha,7alpha-dihydroxy-5beta-cholestanate + ATP + CoA => pmet_HMR_1699 | endoplasmic reticulum | - | - | -
(arm) | 3alpha,7alpha-dihydroxy-5beta-cholestanate + ATP + CoA => pmet_HMR_1700 | peroxisome | - | - | -
(No1) | 0.000541126 prot_Q9Y2P5 + pmet_HMR_1700 => 25(R)DHCA-CoA + AMP + PPi | peroxisome | - | - | -
(No1) | 25(R)DHCA-CoA + 4.56121e-06 prot_Q9UHK6 => 25(S)DHCA-CoA | peroxisome | - | - | -
(No1) | 25(S)DHCA-CoA + O2 + 0.00493849 prot_Q99424 => 3alpha,7alpha-dihydroxy-5beta-cholest-24-enoyl-CoA + H2O2 | peroxisome | - | - | -
(No1) | 3alpha,7alpha-dihydroxy-5beta-cholest-24-enoyl-CoA + H2O + 1.41723e-06 prot_P51659 => (24R,25R)3alpha,7alpha,24-trihydroxy-5beta-cholestanoyl-CoA | peroxisome | - | - | -
(No1) | (24R,25R)3alpha,7alpha,24-trihydroxy-5beta-cholestanoyl-CoA + NAD+ + 1.41723e-06 prot_P51659 => 3alpha,7alpha-dihydroxy-24-oxo-5beta-cholestanoyl coa + H+ + NADH | peroxisome | - | - | -
(arm) | 3alpha,7alpha-dihydroxy-24-oxo-5beta-cholestanoyl coa + CoA => pmet_HMR_1710 | peroxisome | - | - | -
(No1) | 1.87688e-05 prot_P09110 + pmet_HMR_1710 => chenodeoxycholoyl-CoA + propanoyl-CoA | peroxisome | - | - | -
(arm) | chenodeoxycholoyl-CoA + H2O => pmet_HMR_1716 | peroxisome | - | - | -
(No1) | 1.41004e-05 prot_O00154 + pmet_HMR_1716 => chenodiol + CoA | peroxisome | - | - | -
(No2) | 1.41004e-05 prot_P49753 + pmet_HMR_1716 => chenodiol + CoA | peroxisome | - | - | -
(No3) | 1.41004e-05 prot_Q14032 + pmet_HMR_1716 => chenodiol + CoA | peroxisome | - | - | -
(No4) | 1.41004e-05 prot_Q8N9L9 + pmet_HMR_1716 => chenodiol + CoA | peroxisome | - | - | -
(No5) | 1.41004e-05 prot_Q86TX2 + pmet_HMR_1716 => chenodiol + CoA | peroxisome | - | - | -
(No6) | 1.59642e-07 prot_Q3I5F7 + pmet_HMR_1716 => chenodiol + CoA | peroxisome | - | - | -
(No2) | 9.4162e-06 prot_Q9BX26 + pmet_HMR_1710 => chenodeoxycholoyl-CoA + propanoyl-CoA | peroxisome | - | - | -
(No3) | 1.87688e-05 prot_Q9ULV0 + pmet_HMR_1710 => chenodeoxycholoyl-CoA + propanoyl-CoA | peroxisome | - | - | -
(reversible) (No1) | 25(S)DHCA-CoA + 4.56121e-06 prot_Q9UHK6 => 25(R)DHCA-CoA | peroxisome | - | - | -
(No2) | 4.59137e-06 prot_O14975 + pmet_HMR_1700 => 25(R)DHCA-CoA + AMP + PPi | peroxisome | - | - | -
(arm) | chenodeoxycholoyl-CoA + H2O => pmet_HMR_1718 | cytosol | - | - | -
(arm) | AMP + chenodeoxycholoyl-CoA + PPi => pmet_HMR_1726 | cytosol | - | - | -
(arm) | AMP + chenodeoxycholoyl-CoA + PPi => pmet_HMR_1727 | endoplasmic reticulum | - | - | -
(arm) | ATP + CoA + tetraHCA => pmet_HMR_1754 | cytosol | - | - | -